262728.6 (emmamglass/PATHGENN): Fatty acid biosynthesis
Organism: Haemophilus influenzae R2866
41 reactions and 13 genes.
The model file names no subsystems; reactions are grouped by the subsystem or pathway that their identifiers have in BiGG, VMH, KEGG or MetaCyc, so a group may be only a fragment of its pathway.
The model names genes by KEGG entries, such as hip:CGSHiEE_06770. These are probably homologs, not this organism's own genes.

reaction | equation | compartment | EC | gene rule | PMID
rxn31323_c: Fatty-Acid Synthase | (R)-3-Hydroxyoctanoyl-[acyl-carrier protein] <=> (2E)-Octenoyl-[acp] + H2O | cytosol | 2.3.1.85, 2.3.1.86, 4.2.1.58 | hip:CGSHiEE_06770 or hin:HI1325 | -
rxn34718_c: Enoyl-[Acyl-Carrier-Protein] Reductase (Nadph) (N-C8:0) | NADPH + H+ + (2E)-Octenoyl-[acp] <=> Octanoyl-ACP + NADP | cytosol | 1.3.1.10, 1.3.1.39, 2.3.1.85 | hiz:R2866_0723 | -
rxn25746_c: Trans Oct-2-Enoyl-[Acp] Reductase | NAD + Octanoyl-ACP <=> NADH + H+ + (2E)-Octenoyl-[acp] | cytosol | 1.3.1.9, 2.3.1.86 | hiz:R2866_0723 | -
rxn38486_c: 3-oxo-decanoyl-[acyl-carrier protein] synthase | Octanoyl-ACP + Malonyl-acyl-carrierprotein- <=> CO2 + 3-oxodecanoyl-acp + ACP | cytosol | 2.3.1.179, 2.3.1.180, 2.3.1.41 | hiz:R2866_1068 | -
rxn31255_c: (3R)-3-Hydroxydecanoyl-[acyl-carrier-protein]:NADP+ oxidoreductase | NADP + (R)-3-Hydroxydecanoyl-[acyl-carrier protein] <=> 3-oxodecanoyl-acp + NADPH + H+ | cytosol | 1.1.1.100, 2.3.1.85, 2.3.1.86 | hie:R2846_0482 | -
rxn30156_c: FabD | H+ + Malonyl-CoA + ACP <=> Malonyl-acyl-carrierprotein- + CoA | cytosol | 2.3.1.39, 2.3.1.85, 2.3.1.86 | hiz:R2866_0431 | -
rxn38482_c: 3-oxo-hexanoyl-[acyl-carrier protein] synthase | Butyryl-ACP + Malonyl-acyl-carrierprotein- <=> CO2 + 3-Oxohexanoyl-[acp] + ACP | cytosol | 2.3.1.179, 2.3.1.180, 2.3.1.41 | hiz:R2866_1068 | -
rxn38484_c: 3-Hydroxyhexanoyl-[Acyl-Carrier Protein] Reductase | NADP + D-3-Hydroxyhexanoyl-[acp] <=> 3-Oxohexanoyl-[acp] + NADPH | cytosol | 1.1.1.100, 2.3.1.85, 2.3.1.86 | hie:R2846_0482 | -
rxn31276_c: 3-oxoacyl-[acyl-carrier-protein] synthase | Myristoyl-ACP + Malonyl-acyl-carrierprotein- <=> CO2 + 3-oxohexadecanoyl-acp + ACP | cytosol | 2.3.1.179, 2.3.1.180, 2.3.1.41 | hiz:R2866_1068 | -
rxn31257_c: (3R)-3-Hydroxypalmitoyl-[acyl-carrier-protein]:NADP+ oxidoreductase | NADP + 2 H+ + R-3-hydroxypalmitoyl-acyl-carrierprotein- <=> 3-oxohexadecanoyl-acp + NADPH | cytosol | 1.1.1.100, 2.3.1.85, 2.3.1.86 | hie:R2846_0482 | -
rxn38490_c: Beta-Ketoacyl-Acp Synthetase | Dodecanoyl-ACP + Malonyl-acyl-carrierprotein- <=> CO2 + 3-oxotetradecanoyl-acp + ACP | cytosol | 2.3.1.179, 2.3.1.180, 2.3.1.41 | hiz:R2866_1068 | -
rxn38492_c: 3-Oxo-Meristoyl-[Acyl-Carrier Protein] Reductase | NADP + HMA <=> 3-oxotetradecanoyl-acp + NADPH | cytosol | 1.1.1.100, 2.3.1.85, 2.3.1.86 | hie:R2846_0482 | -
rxn38485_c: 3-oxo-octanoyl-[acyl-carrier protein] synthase | H+ + Hexanoyl-ACP + Malonyl-acyl-carrierprotein- <=> CO2 + 3-oxooctanoyl-acp + ACP | cytosol | 2.3.1.179, 2.3.1.180, 2.3.1.41 | hiz:R2866_1068 | -
rxn31256_c: (3R)-3-Hydroxyoctanoyl-[acyl-carrier-protein]:NADP+ oxidoreductase | NADP + (R)-3-Hydroxyoctanoyl-[acyl-carrier protein] <=> 3-oxooctanoyl-acp + NADPH + H+ | cytosol | 1.1.1.100, 2.3.1.85, 2.3.1.86 | hie:R2846_0482 | -
rxn37965_c: Acetoacetyl-[Acyl-Carrier Protein] Synthase | Acetyl-ACP + Malonyl-acyl-carrierprotein- <=> CO2 + Acetoacetyl-ACP + ACP | cytosol | 2.3.1.179, 2.3.1.180, 2.3.1.41 | hiz:R2866_1068 | -
rxn31254_c: (3R)-3-Hydroxybutanoyl-[acyl-carrier protein]:NADP+ oxidoreductase | NADP + (R)-3-Hydroxybutanoyl-[acyl-carrier protein] <=> Acetoacetyl-ACP + NADPH | cytosol | 1.1.1.100, 2.3.1.85, 2.3.1.86 | hie:R2846_0482 | -
rxn38487_c: 3-oxo-dodecanoyl-[acyl-carrier protein] synthase | Decanoyl-ACP + Malonyl-acyl-carrierprotein- <=> CO2 + 3-oxododecanoyl-acp + ACP | cytosol | 2.3.1.179, 2.3.1.180, 2.3.1.41 | hiz:R2866_1068 | -
rxn38489_c: 3-Oxo-Dodecanoyl-[Acyl-Carrier Protein] Reductase | NADP + D-3-Hydroxydodecanoyl-[acp] <=> 3-oxododecanoyl-acp + NADPH | cytosol | 1.1.1.100, 2.3.1.85, 2.3.1.86 | hie:R2846_0482 | -
rxn30096_c: 3-Oxoacyl-[Acyl-Carrier-Protein] Synthase Homolog | H+ + hexadecanoyl-acp + Malonyl-acyl-carrierprotein- <=> 3-Oxostearoyl-[acp] + CO2 + ACP | cytosol | 2.3.1.-, 2.3.1.179, 2.3.1.41 | hiz:R2866_1068 | -
rxn05349_c: acetyl-CoA:[acyl-carrier-protein] S-acetyltransferase | Acetyl-CoA + ACP <=> CoA + Acetyl-ACP | cytosol | 2.3.1.179, 2.3.1.180, 2.3.1.38 | - | -
rxn31322_c: Fatty-Acid Synthase | D-3-Hydroxyhexanoyl-[acp] <=> (2E)-Hexenoyl-[acp] + H2O | cytosol | 2.3.1.85, 2.3.1.86, 4.2.1.58 | hip:CGSHiEE_06770 or hin:HI1325 | -
rxn34717_c: Enoyl-[Acyl-Carrier-Protein] Reductase (Nadph) (N-C6:0) | NADPH + H+ + (2E)-Hexenoyl-[acp] <=> Hexanoyl-ACP + NADP | cytosol | 1.3.1.10, 1.3.1.39, 2.3.1.85 | hiz:R2866_0723 | -
rxn25745_c: Trans Hex-2-Enoyl-[Acp]-Reductase | NAD + Hexanoyl-ACP <=> NADH + H+ + (2E)-Hexenoyl-[acp] | cytosol | 1.3.1.9, 2.3.1.86 | hiz:R2866_0723 | -
rxn31324_c: Fatty-Acid Synthase | (R)-3-Hydroxydecanoyl-[acyl-carrier protein] <=> (2E)-Decenoyl-[acp] + H2O + H+ | cytosol | 2.3.1.85, 2.3.1.86, 4.2.1.58 | hip:CGSHiEE_06770 or hin:HI1325 | -
rxn31272_c: 2enoyl-acp reductase (c10:0) | Decanoyl-ACP + NAD <=> NADH + 2 H+ + (2E)-Decenoyl-[acp] | cytosol | 1.3.1.9, 2.3.1.86 | hiz:R2866_0723 | -
rxn34709_c: Enoyl-[Acyl-Carrier-Protein] Reductase (Nadph) (N-C10:0) | NADPH + 2 H+ + (2E)-Decenoyl-[acp] <=> NADP + Decanoyl-ACP | cytosol | 1.3.1.10, 2.3.1.85 | hiz:R2866_0723 | -
rxn07455_c: decenoyl-[acyl-carrier-protein] delta2-trans-delta3-cis-isomerase | (2E)-Decenoyl-[acp] <=> cis-3-Decenoyl-[acyl-carrier protein] | cytosol | 5.3.3.14 | hin:HI1325 | -
rxn31321_c: Crotonoyl-[Acyl-Carrier-Protein] Hydratase | (R)-3-Hydroxybutanoyl-[acyl-carrier protein] <=> But-2-enoyl-[acyl-carrier protein] + H2O | cytosol | 4.2.1.58 | hip:CGSHiEE_06770 or hin:HI1325 | -
rxn31253_c: 2enoyl-acp reductase (c4:0) | Butyryl-ACP + NAD <=> NADH + 2 H+ + But-2-enoyl-[acyl-carrier protein] | cytosol | 1.3.1.9, 2.3.1.86 | hiz:R2866_0723 | -
rxn34716_c: Enoyl-[Acyl-Carrier-Protein] Reductase (Nadph) (N-C4:0) | NADPH + 2 H+ + But-2-enoyl-[acyl-carrier protein] <=> NADP + Butyryl-ACP | cytosol | 1.3.1.10 | hiz:R2866_0723 | -
rxn31325_c: Fatty-Acid Synthase | D-3-Hydroxydodecanoyl-[acp] <=> (2E)-Dodecenoyl-[acp] + H2O | cytosol | 2.3.1.85, 2.3.1.86, 4.2.1.58 | hip:CGSHiEE_06770 or hin:HI1325 | -
rxn25749_c: Trans Dodec-2-Enoyl-[Acp] Reductase | NAD + Dodecanoyl-ACP <=> NADH + 2 H+ + (2E)-Dodecenoyl-[acp] | cytosol | 1.3.1.9, 2.3.1.86 | hiz:R2866_0723 | -
rxn34710_c: Enoyl-[Acyl-Carrier-Protein] Reductase (Nadph) (N-C12:0) | NADPH + 2 H+ + (2E)-Dodecenoyl-[acp] <=> NADP + Dodecanoyl-ACP | cytosol | 1.3.1.10, 1.3.1.39, 2.3.1.85 | hiz:R2866_0723 | -
rxn31326_c: Fatty-Acid Synthase | HMA <=> (2E)-Tetradecenoyl-[acp] + H2O | cytosol | 2.3.1.85, 2.3.1.86, 4.2.1.59 | hip:CGSHiEE_06770 or hin:HI1325 | -
rxn31275_c: C-acyltransferase(decarboxylating, oxoacyl- and enoyl-reducing) | Myristoyl-ACP + NAD <=> NADH + 2 H+ + (2E)-Tetradecenoyl-[acp] | cytosol | 1.3.1.9, 2.3.1.86 | hiz:R2866_0723 | -
rxn30116_c: C-acyltransferase(decarboxylating, oxoacyl- and enoyl-reducing and | NADP + Myristoyl-ACP <=> NADPH + 2 H+ + (2E)-Tetradecenoyl-[acp] | cytosol | 1.3.1.10, 2.3.1.85 | hiz:R2866_0723 | -
rxn31327_c: Fatty-Acid Synthase | R-3-hydroxypalmitoyl-acyl-carrierprotein- + 2 H+ <=> (2E)-Hexadecenoyl-[acp] + H2O | cytosol | 2.3.1.85, 2.3.1.86, 4.2.1.61 | hip:CGSHiEE_06770 or hin:HI1325 | -
rxn31887_c: Hexadecanoyl-[Acyl-Carrier Protein:Malonyl-Coa | NADPH + H+ + (2E)-Hexadecenoyl-[acp] <=> hexadecanoyl-acp + NADP | cytosol | 1.3.1.10, 2.3.1.85 | hiz:R2866_0723 | -
rxn31277_c: 2enoyl-acp reductase (c16:0) | NAD + hexadecanoyl-acp <=> NADH + H+ + (2E)-Hexadecenoyl-[acp] | cytosol | 1.3.1.9, 2.3.1.86 | hiz:R2866_0723 | -
rxn38011_c: ACCOACr | ATP + Acetyl-CoA + H2CO3 => ADP + Phosphate + H+ + Malonyl-CoA | cytosol | 6.4.1.2 | hiz:R2866_0167 or hiz:R2866_0847 or hiz:R2866_1410 or hin:HI0971 | -
rxn37337_c: Acyl-Coenzyme A Ligase | Palmitate + ATP + CoA => Palmitoyl-CoA + PPi + AMP + H+ | cytosol | 6.2.1.3 | hiz:R2866_0183 or bgm:CAL15_20670 or hip:CGSHiEE_03310 | -